Ether lipid metabolism in Bacillus cereus (strain ATCC 10987)
Subsystem of Path2Models BMID000000141421, a genome-scale metabolic model of Bacillus cereus (strain ATCC 10987). It holds 2 reactions and 1 gene.
The model assigns no subsystems; reactions are grouped by the KEGG pathway of their KEGG reaction, so a group may be only a fragment of its pathway. Arrows are two-way because the pipeline did not curate directions.

1. Plasmenylethanolamine ethanolamine phosphohydrolase (MNXR17265_i), EC 3.1.4.3
   H(+) + phosphoethanolamine + 1-O-(alk-1-enyl)-2-O-acylglycerol <=> 1-(alk-1-enyl)-2-acyl-sn-glycero-3-phosphoethanolamine + H2O  (intracellular)
   Genes: BCE_0744
   KEGG R07381

2. R07384 (MNXR17268_i), EC 2.7.8.1
   H(+) + 1-(alk-1-enyl)-2-acyl-sn-glycero-3-phosphoethanolamine + CMP <=> 1-O-(alk-1-enyl)-2-O-acylglycerol + CDP-ethanolamine(1-)  (intracellular)
   Genes: BCE_0744
   KEGG R07384